OptFlux repository model iJN678: Histidine metabolism
Organism: Synechocystis sp. PCC 6803
11 reactions and 12 genes.

- ATP + 5-Phospho-alpha-D-ribose 1-diphosphate -> Diphosphate + 1-(5-Phosphoribosyl)-ATP in the cytosplasm. ATP phosphoribosyltransferase (EC 2.4.2.17), encoded by sll0900.
- H2O + 1-(5-Phosphoribosyl)-ATP -> H+ + Diphosphate + 1-(5-Phosphoribosyl)-AMP in the cytosplasm. phosphoribosyl-ATP pyrophosphatase (EC 3.6.1.31), encoded by slr0608.
- H2O + 1-(5-Phosphoribosyl)-AMP -> 1-(5-Phosphoribosyl)-5-[(5-phosphoribosylamino)methylideneamino]imidazole-4-carboxamide in the cytosplasm. phosphoribosyl-AMP cyclohydrolase (EC 3.5.4.19), encoded by slr0608.
- 1-(5-Phosphoribosyl)-5-[(5-phosphoribosylamino)methylideneamino]imidazole-4-carboxamide -> 5-[(5-phospho-1-deoxyribulos-1-ylamino)methylideneamino]-1-(5-phosphoribosyl)imidazole-4-carboxamide in the cytosplasm. 1-(5-phosphoribosyl)-5-[(5-phosphoribosylamino)methylideneamino)imidazole-4-carboxamide isomerase (irreversible) (EC 5.3.1.16), encoded by slr0652.
- L-Glutamine + 5-[(5-phospho-1-deoxyribulos-1-ylamino)methylideneamino]-1-(5-phosphoribosyl)imidazole-4-carboxamide -> H+ + L-Glutamate + 5-Amino-1-(5-Phospho-D-ribosyl)imidazole-4-carboxamide + D-erythro-1-(Imidazol-4-yl)glycerol 3-phosphate in the cytosplasm. Imidazole-glycerol-3-phosphate synthase (EC 2.4.2.-, 4.1.3.-, 4.3.2.), encoded by (sll1893) or (slr0084).
- D-erythro-1-(Imidazol-4-yl)glycerol 3-phosphate -> H2O + 3-(Imidazol-4-yl)-2-oxopropyl phosphate in the cytosplasm. imidazoleglycerol-phosphate dehydratase (EC 4.2.1.19), encoded by slr0500.
- L-Glutamate + 3-(Imidazol-4-yl)-2-oxopropyl phosphate -> 2-Oxoglutarate + L-Histidinol phosphate in the cytosplasm. histidinol-phosphate transaminase (EC 2.6.1.9), encoded by (sll1713) or (sll1958).
- H2O + L-Histidinol phosphate -> Phosphate + L-Histidinol in the cytosplasm. histidinol-phosphatase (EC 3.1.3.15), no gene assigned.
- 2 NAD+ + H2O + L-Histidinol -> 3 H+ + 2 NADH + L-Histidine in the cytosplasm. histidinol dehydrogenase (EC 1.1.1.23), encoded by (slr0682) or (slr1848).
- ATP + L-Histidine + tRNA(His) -> Diphosphate + AMP + L-Histidyl-tRNA(His) in the cytosplasm. Histidyl-tRNA synthetase (EC 6.1.1.21), encoded by slr0357.
- NAD+ + H2O + Imidazole-4-acetaldehyde -> 2 H+ + NADH + Imidazole-4-acetate in the cytosplasm. Imidazole acetaldeyde dehydrogenase (EC 1.2.1.3), encoded by slr0091.